Butanoate metabolism in an organism or community that the file does not name
Subsystem of SRR9274596.asm1 (Gibbons-Lab/2021_microbiome_course_data), a genome-scale metabolic model of an organism or community that the file does not name. It holds 17 reactions and 17 genes.
The model file names no subsystems; reactions are grouped by the subsystem or pathway that their identifiers have in BiGG, VMH, KEGG or MetaCyc, so a group may be only a fragment of its pathway.

1. Alcohol dehydrogenase (butanol) NADP depnedent (ALCD4y), EC 1.1.1.-, 1.1.1.1, 1.1.1.188, 1.1.1.2, 1.1.1.21
   Butanol + NADP+ → Butanal + H+ + NADPH  (cytosol)
   Genes: k141_163_4

2. Butanol synthase (BTS), EC 1.1.1.-
   Butanal + H+ + NADH ⇌ 1-Butanol + NAD+  (cytosol)
   Genes: k141_163_14 or k141_163_4 or k141_471_8

3. Butanol synthase (NADPH) (BTS_nadph), EC 1.1.1.-, 1.1.1.1, 1.1.1.188, 1.1.1.2, 1.1.1.21
   Butanal + H+ + NADPH → 1-Butanol + NADP+  (cytosol)
   Genes: k141_163_4

4. 3-HYDROXYBUTYRATE-DEHYDROGENASE-RXN (BDH), EC 1.1.1.30
   (R)-3-Hydroxybutanoate + NAD+ ⇌ Acetoacetate + H+ + NADH  (cytosol)
   Genes: k141_362_115 or k141_437_28 or k141_475_9

5. R R  butanediol dehydrogenase (BTDD_RR), EC 1.1.1.4
   R R 2 3 Butanediol + NAD+ ⇌ R Acetoin + H+ + NADH  (cytosol)
   Genes: k141_271_2 or k141_475_6

6. Acetoin dehydrogenase (ACTD), EC 1.1.1.303
   R Acetoin + NAD+ → Diacetyl + H+ + NADH  (cytosol)
   Genes: k141_475_9

7. ACTD_1
   Diacetyl + NADH + H+ → R Acetoin + NAD+  (cytosol)
   Genes: k141_376_52

8. SAOR
   Diacetyl + NADH + H+ → S-acetoin + NAD+  (cytosol)
   Genes: k141_376_52

9. AAAN
   Acetaldehyde + Acetyl-CoA + H+ + NADH ⇌ S-acetoin + CoA + NAD+  (cytosol)
   Genes: k141_437_31

10. Butyrate kinase (BUTKr), EC 2.7.2.7
   ATP + Butyrate (n-C4:0) ⇌ ADP + Butanoyl phosphate  (cytosol)
   Genes: k141_73_67

11. Phosphate butyryltransferase (PBUTT), EC 2.3.1.19
   Butanoyl-CoA + Phosphate ⇌ Butanoyl phosphate + CoA  (cytosol)
   Genes: k141_73_66 or k141_84_8

12. HCO3 equilibration reaction (HCO3E), EC 4.2.1.1
   CO2 + H2O ⇌ H+ + Bicarbonate  (cytosol)
   Genes: k141_313_104 or k141_437_60 (can also be spontaneous)

13. HMGL_2
   Hydroxymethylglutaryl CoA → Acetoacetate + Acetyl-CoA  (cytosol)
   Genes: k141_379_30

14. T2ECR
   Crotonoyl-CoA + H+ + NADPH → Butanoyl-CoA + NADP+  (cytosol)
   Genes: k141_313_90

15. BNOCA
   Butanoyl-CoA + H+ + NADPH → Butanal + CoA + NADP+  (cytosol)
   Genes: k141_163_4

16. Butyryl-coA reductase (NADH) (BTCOARx), EC 1.2.1.10, 1.2.1.57, 1.2.1.87
   Butanoyl-CoA + H+ + NADH → Butanal + CoA + NAD+  (cytosol)
   Genes: k141_163_4

17. VACOAI_2
   4 H+ + Vinylacetyl-CoA ⇌ Crotonyl-CoA  (cytosol)